One subsystem of PJ (cumbof/muODE), a genome-scale metabolic model of an organism or community that the file does not name: 90 reactions and 14 genes.

- 2-Oxoglutarate + L-Leucine ⇌ L-Glutamate + 4MOP in the cytosol. L-Leucine:2-oxoglutarate aminotransferase (EC 2.6.1.42), encoded by CP102285_1_1555.
- 2-Oxoglutarate + L-Valine ⇌ L-Glutamate + 3-Methyl-2-oxobutanoate in the cytosol. L-Valine:2-oxoglutarate aminotransferase (EC 2.6.1.42), encoded by CP102285_1_1555.
- 2-Oxoglutarate + L-Isoleucine ⇌ L-Glutamate + 3MOP in the cytosol. L-Isoleucine:2-oxoglutarate aminotransferase (EC 2.6.1.42), encoded by CP102285_1_1555.
- NAD + CoA + 3MOP → CO2 + NADH + 2-Methylbutyryl-CoA in the cytosol. (S)-3-methyl-2-oxopentanoate:NAD+ 2-oxidoreductase (CoA-methylbutanoylating) (EC 1.2.1.25), encoded by CP102285_1_1450 or CP102285_1_1451.
- NAD + CoA + 3-Methyl-2-oxobutanoate → CO2 + NADH + Isobutyryl-CoA in the cytosol. 3-methyl-2-oxobutanoate:NAD+ oxidoreductase (CoA-mehtylpropanoylating) (EC 1.2.1.25), encoded by CP102285_1_1450 or CP102285_1_1451.
- NAD + CoA + 4MOP → CO2 + NADH + Isovaleryl-CoA in the cytosol. 4-methyl-2-oxopentanoate:NAD+ oxidoreductase (CoA-mehtylpropanoylating) (EC 1.2.1.25), encoded by CP102285_1_1450 or CP102285_1_1451.
- H+ + NADH + (2E)-Dodecenoyl-[acp] → NAD + Dodecanoyl-ACP in the cytosol. Dodecanoyl-[acyl-carrier protein]:malonyl-CoA C-acyltransferase(decarboxylating, oxoacyl- and enoyl-reducing) (EC 2.3.1.85, 2.3.1.86), encoded by CP102285_1_1356 or CP102285_1_3381 or CP102285_1_3419 or CP102285_1_863.
- H+ + Dodecanoyl-ACP + Malonyl-acyl-carrierprotein- → CO2 + 3-oxotetradecanoyl-acp + ACP in the cytosol. dodecanoyl-[acyl-carrier-protein]:malonyl-[acyl-carrier-protein] C-acyltransferase (decarboxylating) (EC 2.3.1.85, 2.3.1.86), encoded by CP102285_1_1356 or CP102285_1_2526 or CP102285_1_2679 or CP102285_1_3289 or CP102285_1_3381 or CP102285_1_3419.
- NADP + HMA ⇌ H+ + NADPH + 3-oxotetradecanoyl-acp in the cytosol. (3R)-3-Hydroxytetradecanoyl-[acyl-carrier-protein]:NADP+ oxidoreductase (EC 2.3.1.85, 2.3.1.86), encoded by CP102285_1_1356 or CP102285_1_1955 or CP102285_1_3381 or CP102285_1_3419.
- H2O + Dodecanoyl-ACP → H+ + ACP + ddca in the cytosol. Dodecanoyl-[acyl-carrier-protein] hydrolase (EC 3.1.2.21), encoded by CP102285_1_1370 or CP102285_1_3006.
- (R)-3-Hydroxybutanoyl-[acyl-carrier protein] → H2O + But-2-enoyl-[acyl-carrier protein] in the cytosol. (3R)-3-Hydroxybutanoyl-[acyl-carrier-protein] hydro-lyase (EC 4.2.1.59), encoded by CP102285_1_353.
- H+ + NADH + But-2-enoyl-[acyl-carrier protein] → NAD + Butyryl-ACP in the cytosol. Butyryl-[acyl-carrier protein]:malonyl-CoA C-acyltransferase(decarboxylating, oxoacyl- and enoyl-reducing) (EC 2.3.1.85, 2.3.1.86), encoded by CP102285_1_1356 or CP102285_1_3381 or CP102285_1_3419 or CP102285_1_863.
- H+ + Butyryl-ACP + Malonyl-acyl-carrierprotein- → CO2 + 3-Oxohexanoyl-[acp] + ACP in the cytosol. butyryl-[acyl-carrier protein]:malonyl-[acyl-carrier-protein] C-acyltransferase (decarboxylating) (EC 2.3.1.85, 2.3.1.86), encoded by CP102285_1_1356 or CP102285_1_2526 or CP102285_1_2679 or CP102285_1_3289 or CP102285_1_3381 or CP102285_1_3419.
- NADP + D-3-Hydroxyhexanoyl-[acp] ⇌ H+ + NADPH + 3-Oxohexanoyl-[acp] in the cytosol. (3R)-3-Hydroxyhexanoyl-[acyl-carrier-protein]:NADP+ oxidoreductase (EC 2.3.1.85, 2.3.1.86), encoded by CP102285_1_1356 or CP102285_1_1955 or CP102285_1_3381 or CP102285_1_3419.
- H+ + NADPH + But-2-enoyl-[acyl-carrier protein] → NADP + Butyryl-ACP in the cytosol. Butyryl-[acyl-carrier protein]:malonyl-CoA C-acyltransferase(decarboxylating, oxoacyl- and enoyl-reducing and thioester-hydrolysing) (EC 1.3.1.10, 1.3.1.104, 1.3.1.39), encoded by CP102285_1_863.
- (R)-3-Hydroxyacyl-[acyl-carrier protein] ⇌ H2O + But-2-enoyl-[acyl-carrier protein] in the cytosol. 3-hydroxyacyl-[acyl-carrier-protein] dehydratase (n-C4:0) (EC 4.2.1.59), encoded by CP102285_1_353.
- D-3-Hydroxyhexanoyl-[acp] ⇌ H2O + (2E)-Hexenoyl-[acp] in the cytosol. (3R)-3-Hydroxybutanoyl-[acyl-carrier-protein] hydro-lyase (EC 2.3.1.85, 2.3.1.86), encoded by CP102285_1_1356 or CP102285_1_3381 or CP102285_1_3419 or CP102285_1_353.
- H+ + NADH + (2E)-Hexenoyl-[acp] → NAD + Hexanoyl-ACP in the cytosol. Hexanoyl-[acyl-carrier protein]:malonyl-CoA C-acyltransferase(decarboxylating, oxoacyl- and enoyl-reducing) (EC 2.3.1.85, 2.3.1.86), encoded by CP102285_1_1356 or CP102285_1_3381 or CP102285_1_3419 or CP102285_1_863.
- H+ + Hexanoyl-ACP + Malonyl-acyl-carrierprotein- → CO2 + 3-oxooctanoyl-acp + ACP in the cytosol. hexanoyl-[acyl-carrier protein]:malonyl-[acyl-carrier-protein] C-acyltransferase (decarboxylating) (EC 2.3.1.85, 2.3.1.86), encoded by CP102285_1_1356 or CP102285_1_2526 or CP102285_1_2679 or CP102285_1_3289 or CP102285_1_3381 or CP102285_1_3419.
- NADP + (R)-3-Hydroxyoctanoyl-[acyl-carrier protein] ⇌ H+ + NADPH + 3-oxooctanoyl-acp in the cytosol. (3R)-3-Hydroxyoctanoyl-[acyl-carrier-protein]:NADP+ oxidoreductase (EC 2.3.1.85, 2.3.1.86), encoded by CP102285_1_1356 or CP102285_1_1955 or CP102285_1_3381 or CP102285_1_3419.
- H+ + NADPH + (2E)-Hexenoyl-[acp] → NADP + Hexanoyl-ACP in the cytosol. Hexanoyl-[acyl-carrier protein]:oxoacyl- and enoyl-reducing and thioester-hydrolysing) (EC 2.3.1.85, 2.3.1.86), encoded by CP102285_1_1356 or CP102285_1_3381 or CP102285_1_3419 or CP102285_1_863.
- R-3-hydroxypalmitoyl-acyl-carrierprotein- ⇌ H2O + (2E)-Hexadecenoyl-[acp] in the cytosol. (3R)-3-Hydroxypalmitoyl-[acyl-carrier-protein] hydro-lyase (EC 2.3.1.85, 2.3.1.86), encoded by CP102285_1_1356 or CP102285_1_3381 or CP102285_1_3419 or CP102285_1_353.
- H+ + NADH + (2E)-Hexadecenoyl-[acp] → NAD + hexadecanoyl-acp in the cytosol. Hexadecanoyl-[acyl-carrier protein]:malonyl-CoA C-acyltransferase(decarboxylating, oxoacyl- and enoyl-reducing) (EC 2.3.1.85, 2.3.1.86), encoded by CP102285_1_1356 or CP102285_1_3381 or CP102285_1_3419 or CP102285_1_863.
- H+ + NADPH + (2E)-Hexadecenoyl-[acp] → NADP + hexadecanoyl-acp in the cytosol. Hexadecanoyl-[acyl-carrier protein:malonyl-CoA C-acyltransferase(decarboxylating, oxoacyl- and enoyl-reducing and thioester-hydrolysing) (EC 2.3.1.85, 2.3.1.86), encoded by CP102285_1_1356 or CP102285_1_3381 or CP102285_1_3419 or CP102285_1_863.
- H+ + NADH + (2E)-Hexadecenoyl-[acp] → NAD + Palmitoyl-ACP in the cytosol. trans hexadecenoyl-[acp] reductase (EC 1.3.1.9), encoded by CP102285_1_863.
- H+ + NADPH + (2E)-Hexadecenoyl-[acp] ⇌ NADP + Palmitoyl-ACP in the cytosol. trans hexadecenoyl-[acp] reductase (NADPH, B-specific) (EC 1.3.1.10, 1.3.1.104, 1.3.1.39), encoded by CP102285_1_863.
- (R)-3-Hydroxyoctanoyl-[acyl-carrier protein] → H2O + (2E)-Octenoyl-[acp] in the cytosol. (3R)-3-Hydroxybutanoyl-[acyl-carrier-protein] hydro-lyase (EC 2.3.1.85, 2.3.1.86), encoded by CP102285_1_1356 or CP102285_1_3381 or CP102285_1_3419 or CP102285_1_353.
- H+ + NADH + (2E)-Octenoyl-[acp] → NAD + Octanoyl-ACP in the cytosol. Octanoyl-[acyl-carrier protein]:malonyl-CoA C-acyltransferase(decarboxylating, oxoacyl- and enoyl-reducing) (EC 2.3.1.85, 2.3.1.86), encoded by CP102285_1_1356 or CP102285_1_3381 or CP102285_1_3419 or CP102285_1_863.
- H+ + Octanoyl-ACP + Malonyl-acyl-carrierprotein- → CO2 + 3-oxodecanoyl-acp + ACP in the cytosol. Octanoyl-[acyl-carrier protein]:malonyl-[acyl-carrier-protein] C-acyltransferase (decarboxylating) (EC 2.3.1.85, 2.3.1.86), encoded by CP102285_1_1356 or CP102285_1_2526 or CP102285_1_2679 or CP102285_1_3289 or CP102285_1_3381 or CP102285_1_3419.
- H+ + NADPH + 3-oxodecanoyl-acp → NADP + (R)-3-Hydroxydecanoyl-[acyl-carrier protein] in the cytosol. (3R)-3-Hydroxydecanoyl-[acyl-carrier-protein]:NADP+ oxidoreductase (EC 2.3.1.85, 2.3.1.86), encoded by CP102285_1_1356 or CP102285_1_1955 or CP102285_1_3381 or CP102285_1_3419.
- (R)-3-Hydroxydecanoyl-[acyl-carrier protein] ⇌ H2O + (2E)-Decenoyl-[acp] in the cytosol. (3R)-3-Hydroxybutanoyl-[acyl-carrier-protein] hydro-lyase (EC 2.3.1.85, 2.3.1.86), encoded by CP102285_1_1356 or CP102285_1_3381 or CP102285_1_3419 or CP102285_1_353.
- H+ + NADH + (2E)-Decenoyl-[acp] → NAD + Decanoyl-ACP in the cytosol. Decanoyl-[acyl-carrier protein]:malonyl-CoA C-acyltransferase(decarboxylating, oxoacyl- and enoyl-reducing) (EC 2.3.1.85, 2.3.1.86), encoded by CP102285_1_1356 or CP102285_1_3381 or CP102285_1_3419 or CP102285_1_863.
- H+ + Decanoyl-ACP + Malonyl-acyl-carrierprotein- → CO2 + 3-oxododecanoyl-acp + ACP in the cytosol. Decanoyl-[acyl-carrier protein]:malonyl-[acyl-carrier-protein] C-acyltransferase (decarboxylating) (EC 2.3.1.85, 2.3.1.86), encoded by CP102285_1_1356 or CP102285_1_2526 or CP102285_1_2679 or CP102285_1_3289 or CP102285_1_3381 or CP102285_1_3419.
- NADP + D-3-Hydroxydodecanoyl-[acp] ⇌ H+ + NADPH + 3-oxododecanoyl-acp in the cytosol. (3R)-3-Hydroxydodecanoyl-[acyl-carrier-protein]:NADP+ oxidoreductase (EC 2.3.1.85, 2.3.1.86), encoded by CP102285_1_1356 or CP102285_1_1955 or CP102285_1_3381 or CP102285_1_3419.
- H2O + Decanoyl-ACP → H+ + ACP + Decanoate in the cytosol. fatty-acyl-ACP hydrolase (EC 3.1.2.14), no gene assigned.
- H+ + NADPH + (2E)-Decenoyl-[acp] → NADP + Decanoyl-ACP in the cytosol. Decanoyl-[acyl-carrier protein]:malonyl-CoA C-acyltransferase(decarboxylating, oxoacyl- and enoyl-reducing and thioester-hydrolysing) (EC 2.3.1.85, 2.3.1.86), encoded by CP102285_1_1356 or CP102285_1_3381 or CP102285_1_3419 or CP102285_1_863.
- H2O + Octanoyl-ACP → H+ + ACP + octanoate in the cytosol. fatty-acyl-ACP hydrolase (EC 3.1.2.14), no gene assigned.
- H+ + NADPH + (2E)-Octenoyl-[acp] → NADP + Octanoyl-ACP in the cytosol. Octanoyl-[acyl-carrier protein]:malonyl-CoA C-acyltransferase(decarboxylating, oxoacyl- and enoyl-reducing and thioester-hydrolysing) (EC 2.3.1.85, 2.3.1.86), encoded by CP102285_1_1356 or CP102285_1_3381 or CP102285_1_3419 or CP102285_1_863.
- HMA ⇌ H2O + (2E)-Tetradecenoyl-[acp] in the cytosol. (3R)-3-Hydroxypalmitoyl-[acyl-carrier-protein] hydro-lyase (EC 2.3.1.85, 2.3.1.86), encoded by CP102285_1_1356 or CP102285_1_3381 or CP102285_1_3419 or CP102285_1_353.
- H+ + NADH + (2E)-Tetradecenoyl-[acp] → NAD + Myristoyl-ACP in the cytosol. Tetradecanoyl-[acyl-carrier protein]:malonyl-CoA C-acyltransferase(decarboxylating, oxoacyl- and enoyl-reducing) (EC 2.3.1.85, 2.3.1.86), encoded by CP102285_1_1356 or CP102285_1_3381 or CP102285_1_3419 or CP102285_1_863.
- H+ + Myristoyl-ACP + Malonyl-acyl-carrierprotein- → CO2 + 3-oxohexadecanoyl-acp + ACP in the cytosol. Tetradecanoyl-[acyl-carrier protein]:malonyl-[acyl-carrier-protein] C-acyltransferase (decarboxylating) (EC 2.3.1.85, 2.3.1.86), encoded by CP102285_1_1356 or CP102285_1_2526 or CP102285_1_2679 or CP102285_1_3289 or CP102285_1_3381 or CP102285_1_3419.
- NADP + R-3-hydroxypalmitoyl-acyl-carrierprotein- ⇌ H+ + NADPH + 3-oxohexadecanoyl-acp in the cytosol. (3R)-3-Hydroxypalmitoyl-[acyl-carrier-protein]:NADP+ oxidoreductase (EC 2.3.1.85, 2.3.1.86), encoded by CP102285_1_1356 or CP102285_1_1955 or CP102285_1_3381 or CP102285_1_3419.
- H2O + Myristoyl-ACP → H+ + ACP + Myristic acid in the cytosol. fatty-acyl-ACP hydrolase (EC 3.1.2.14), no gene assigned.
- H+ + NADPH + (2E)-Tetradecenoyl-[acp] → NADP + Myristoyl-ACP in the cytosol. Tetradecanoyl-[acyl-carrier protein]:malonyl-CoA C-acyltransferase(decarboxylating, oxoacyl- and enoyl-reducing and thioester-hydrolysing) (EC 2.3.1.85, 2.3.1.86), encoded by CP102285_1_1356 or CP102285_1_3381 or CP102285_1_3419 or CP102285_1_863.
- NADP + (R)-3-Hydroxybutanoyl-[acyl-carrier protein] ⇌ H+ + NADPH + Acetoacetyl-ACP in the cytosol. (3R)-3-Hydroxybutanoyl-[acyl-carrier protein]:NADP+ oxidoreductase (EC 2.3.1.85, 2.3.1.86), encoded by CP102285_1_1356 or CP102285_1_1955 or CP102285_1_3381 or CP102285_1_3419.
- H+ + Malonyl-acyl-carrierprotein- + Acetyl-ACP → CO2 + Acetoacetyl-ACP + ACP in the cytosol. Acyl-[acyl-carrier-protein]:malonyl-[acyl-carrier-protein] C-acyltransferase (decarboxylating) (EC 2.3.1.85, 2.3.1.86), encoded by CP102285_1_1356 or CP102285_1_2526 or CP102285_1_2679 or CP102285_1_3289 or CP102285_1_3381 or CP102285_1_3419.
- H+ + NADPH + (2E)-Dodecenoyl-[acp] → NADP + Dodecanoyl-ACP in the cytosol. Dodecanoyl-[acyl-carrier protein]: malonyl-CoA C-acyltransferase(decarboxylating, oxoacyl- and enoyl-reducing and thioester-hydrolysing) (EC 2.3.1.85, 2.3.1.86), encoded by CP102285_1_1356 or CP102285_1_3381 or CP102285_1_3419 or CP102285_1_863.
- H+ + NADPH + 4-methyl-3-oxo-hexanoyl-ACP ⇌ NADP + 4-methyl-3-hydroxy-hexanoyl-ACP in the cytosol. 4-methyl-3-oxo-hexanoyl-ACP:NADP+ oxidoreductase (EC 1.1.1.100), encoded by CP102285_1_1955.
- H+ + NADPH + 6-methyl-3-oxo-octanoyl-ACP ⇌ NADP + 6-methyl-3-hydroxy-octanoyl-ACP in the cytosol. 6-methyl-3-oxo-octanoyl-ACP:NADP+ oxidoreductase (EC 1.1.1.100), encoded by CP102285_1_1955.
- H+ + NADPH + 8-methyl-3-oxo-decanoyl-ACP ⇌ NADP + 8-methyl-3-hydroxy-decanoyl-ACP in the cytosol. 8-methyl-3-oxo-decanoyl-ACP:NADP+ oxidoreductase (EC 1.1.1.100), encoded by CP102285_1_1955.
- H+ + NADPH + 10-methyl-3-oxo-dodecanoyl-ACP ⇌ NADP + 10-methyl-3-hydroxy-dodecanoyl-ACP in the cytosol. 10-methyl-3-oxo-dodecanoyl-ACP:NADP+ oxidoreductase (EC 1.1.1.100), encoded by CP102285_1_1955.
- H+ + NADPH + 12-methyl-3-oxo-tetra-decanoyl-ACP ⇌ NADP + 12-methyl-3-hydroxy-tetra-decanoyl-ACP in the cytosol. 12-methyl-3-oxo-tetra-decanoyl-ACP:NADP+ oxidoreductase (EC 1.1.1.100), encoded by CP102285_1_1955.
- H+ + NADPH + 14-methyl-3-oxo-hexa-decanoyl-ACP ⇌ NADP + 14-methyl-3-hydroxy-hexa-decanoyl-ACP in the cytosol. 14-methyl-3-oxo-hexa-decanoyl-ACP:NADP+ oxidoreductase (EC 1.1.1.100), encoded by CP102285_1_1955.
- H+ + NADPH + 5-methyl-3-oxo-hexanoyl-ACP ⇌ NADP + 5-methyl-3-hydroxy-hexanoyl-ACP in the cytosol. 5-methyl-3-oxo-hexanoyl-ACP:NADP+ oxidoreductase (EC 1.1.1.100), encoded by CP102285_1_1955.
- H+ + NADPH + 7-methyl-3-oxo-octanoyl-ACP ⇌ NADP + 7-methyl-3-hydroxy-octanoyl-ACP in the cytosol. 7-methyl-3-oxo-octanoyl-ACP:NADP+ oxidoreductase (EC 1.1.1.100), encoded by CP102285_1_1955.
- H+ + NADPH + 9-methyl-3-oxo-decanoyl-ACP ⇌ NADP + 9-methyl-3-hydroxy-decanoyl-ACP in the cytosol. 9-methyl-3-oxo-decanoyl-ACP:NADP+ oxidoreductase (EC 1.1.1.100), encoded by CP102285_1_1955.
- H+ + NADPH + 11-methyl-3-oxo-dodecanoyl-ACP ⇌ NADP + 11-methyl-3-hydroxy-dodecanoyl-ACP in the cytosol. 11-methyl-3-oxo-dodecanoyl-ACP:NADP+ oxidoreductase (EC 1.1.1.100), encoded by CP102285_1_1955.
- H+ + NADPH + 13-methyl-3-oxo-tetra-decanoyl-ACP ⇌ NADP + 13-methyl-3-hydroxy-tetra-decanoyl-ACP in the cytosol. 13-methyl-3-oxo-tetra-decanoyl-ACP:NADP+ oxidoreductase (EC 1.1.1.100), encoded by CP102285_1_1955.
- H+ + NADPH + 15-methyl-3-oxo-hexa-decanoyl-ACP ⇌ NADP + 15-methyl-3-hydroxy-hexa-decanoyl-ACP in the cytosol. 15-methyl-3-oxo-hexa-decanoyl-ACP:NADP+ oxidoreductase (EC 1.1.1.100), encoded by CP102285_1_1955.
- H+ + NADPH + 4-methyl-3-oxo-pentanoyl-ACP ⇌ NADP + 4-methyl-3-hydroxy-pentanoyl-ACP in the cytosol. 4-methyl-3-oxo-pentanoyl-ACP:NADP+ oxidoreductase (EC 1.1.1.100), encoded by CP102285_1_1955.
- H+ + NADPH + 6-methyl-3-oxo-heptanoyl-ACP ⇌ NADP + 6-methyl-3-hydroxy-heptanoyl-ACP in the cytosol. 6-methyl-3-oxo-heptanoyl-ACP:NADP+ oxidoreductase (EC 1.1.1.100), encoded by CP102285_1_1955.
- H+ + NADPH + 8-methyl-3-oxo-nonanoyl-ACP ⇌ NADP + 8-methyl-3-hydroxy-nonanoyl-ACP in the cytosol. 8-methyl-3-oxo-nonanoyl-ACP:NADP+ oxidoreductase (EC 1.1.1.100), encoded by CP102285_1_1955.
- H+ + NADPH + 10-methyl-3-oxo-undecanoyl-ACP ⇌ NADP + 10-methyl-3-hydroxy-undecanoyl-ACP in the cytosol. 10-methyl-3-oxo-undecanoyl-ACP:NADP+ oxidoreductase (EC 1.1.1.100), encoded by CP102285_1_1955.
- H+ + NADPH + 12-methyl-3-oxo-tridecanoyl-ACP ⇌ NADP + 12-methyl-3-hydroxy-tridecanoyl-ACP in the cytosol. 12-methyl-3-oxo-tridecanoyl-ACP:NADP+ oxidoreductase (EC 1.1.1.100), encoded by CP102285_1_1955.
- H+ + NADPH + 14-methyl-3-oxo-pentadecanoyl-ACP ⇌ NADP + 14-methyl-3-hydroxy-pentadecanoyl-ACP in the cytosol. 14-methyl-3-oxo-pentadecanoyl-ACP:NADP+ oxidoreductase (EC 1.1.1.100), encoded by CP102285_1_1955.
- H+ + NADPH + 3-Oxooctodecanoyl-ACP ⇌ NADP + 3-Hydroxyoctodecanoyl-ACP in the cytosol. 3-Hydroxyoctodecanoyl-ACP:NADP+ oxidoreductase (EC 1.1.1.100), encoded by CP102285_1_1955.
- H+ + NADH + trans-2,3-Dehydroacyl-[acyl-carrier protein] → NAD + Acyl-[acyl-carrier protein] in the cytosol. acyl-[acyl-carrier-protein]:NAD+ oxidoreductase (EC 1.3.1.9), encoded by CP102285_1_863.
- H+ + NADPH + trans-2,3-Dehydroacyl-[acyl-carrier protein] → NADP + Acyl-[acyl-carrier protein] in the cytosol. Acyl-[acyl-carrier protein]:NADP+ oxidoreductase (A-specific) (EC 1.3.1.10, 1.3.1.104, 1.3.1.39), encoded by CP102285_1_863.
- R-3-hydroxypalmitoyl-acyl-carrierprotein- ⇌ H2O + 2-Hexadecenoyl-[acyl-carrier protein] in the cytosol. (3R)-3-Hydroxypalmitoyl-[acyl-carrier protein] hydro-lyase (EC 4.2.1.59), encoded by CP102285_1_353.
- H+ + NADH + (2E)-Octadecenoyl-[acp] → NAD + Stearoyl-[acyl-carrier protein] in the cytosol. rxn07579 (EC 1.3.1.9), encoded by CP102285_1_863.
- H2O + Stearoyl-[acyl-carrier protein] → H+ + ACP + ocdca in the cytosol. RXN-9548 (EC 3.1.2.14), no gene assigned.
- H+ + NADPH + 3-oxo-cis-dodec-5-enoyl-[acyl-carrier protein] ⇌ NADP + (R)-3-hydroxy-cis-dodec-5-enoyl-[acyl-carrier protein] in the cytosol. 3-oxoacyl-[acyl-carrier-protein] reductase (n-C12:1) (EC 1.1.1.100), encoded by CP102285_1_1955.
- (R)-3-hydroxy-cis-dodec-5-enoyl-[acyl-carrier protein] → H2O + trans-3-cis-5-dodecenoyl-[acyl-carrier protein] in the cytosol. 3-hydroxyacyl-[acyl-carrier-protein] dehydratase (n-C12:1) (EC 4.2.1.59), encoded by CP102285_1_353.
- H+ + NADH + trans-3-cis-5-dodecenoyl-[acyl-carrier protein] ⇌ NAD + cis-dodec-5-enoyl-[acyl-carrier protein] in the cytosol. enoyl-[acyl-carrier-protein] reductase (NADH) (n-C12:1) (EC 1.3.1.9), encoded by CP102285_1_863.
- H+ + NADPH + trans-3-cis-5-dodecenoyl-[acyl-carrier protein] ⇌ NADP + cis-dodec-5-enoyl-[acyl-carrier protein] in the cytosol. enoyl-[acyl-carrier-protein] reductase (NADPH) (n-C12:1) (EC 1.3.1.10, 1.3.1.104, 1.3.1.39), encoded by CP102285_1_863.
- H+ + NADPH + 3-oxo-cis-myristol-7-eoyl-[acyl-carrier protein] ⇌ NADP + (R)-3-hydroxy-cis-myristol-7-eoyl-[acyl-carrier protein] in the cytosol. 3-oxoacyl-[acyl-carrier-protein] reductase (n-C14:1) (EC 1.1.1.100), encoded by CP102285_1_1955.
- (R)-3-hydroxy-cis-myristol-7-eoyl-[acyl-carrier protein] → H2O + trans-3-cis-7-myristoleoyl-[acyl-carrier protein] in the cytosol. 3-hydroxyacyl-[acyl-carrier-protein] dehydratase (n-C14:1) (EC 4.2.1.59), encoded by CP102285_1_353.
- H+ + NADH + trans-3-cis-7-myristoleoyl-[acyl-carrier protein] ⇌ NAD + Tetradecenoyl-ACP in the cytosol. enoyl-[acyl-carrier-protein] reductase (NADH) (n-C14:1) (EC 1.3.1.9), encoded by CP102285_1_863.
- H+ + NADPH + trans-3-cis-7-myristoleoyl-[acyl-carrier protein] ⇌ NADP + Tetradecenoyl-ACP in the cytosol. enoyl-[acyl-carrier-protein] reductase (NADPH) (n-C14:1) (EC 1.3.1.10, 1.3.1.104, 1.3.1.39), encoded by CP102285_1_863.
- H+ + NADPH + 3-oxo-cis-palm-9-eoyl-[acyl-carrier protein] ⇌ NADP + (R)-3-hydroxy-cis-palm-9-eoyl-[acyl-carrier protein] in the cytosol. 3-oxoacyl-[acyl-carrier-protein] reductase (n-C16:1) (EC 1.1.1.100), encoded by CP102285_1_1955.
- (R)-3-hydroxy-cis-palm-9-eoyl-[acyl-carrier protein] → H2O + trans-3-cis-9-palmitoleoyl-[acyl-carrier protein] in the cytosol. 3-hydroxyacyl-[acyl-carrier-protein] dehydratase (n-C16:1) (EC 4.2.1.59), encoded by CP102285_1_353.
- H+ + NADH + trans-3-cis-9-palmitoleoyl-[acyl-carrier protein] ⇌ NAD + Hexadecenoyl-ACP in the cytosol. enoyl-[acyl-carrier-protein] reductase (NADH) (n-C16:1) (EC 1.3.1.9), encoded by CP102285_1_863.
- H+ + NADPH + trans-3-cis-9-palmitoleoyl-[acyl-carrier protein] ⇌ NADP + Hexadecenoyl-ACP in the cytosol. enoyl-[acyl-carrier-protein] reductase (NADPH) (n-C16:1) (EC 1.3.1.10, 1.3.1.104, 1.3.1.39), encoded by CP102285_1_863.
- H+ + NADPH + 3-Oxooctadecanoyl-[acyl-carrier protein] ⇌ NADP + R-3-Hydroxyoctadecanoyl-acyl-carrierprotein- in the cytosol. 3-oxoacyl-[acyl-carrier-protein] reductase (n-C18:0) (EC 1.1.1.100), encoded by CP102285_1_1955.
- R-3-Hydroxyoctadecanoyl-acyl-carrierprotein- → H2O + trans-octadec-2-enoyl-[acyl-carrier protein] in the cytosol. 3-hydroxyacyl-[acyl-carrier-protein] dehydratase (n-C18:0) (EC 4.2.1.59), encoded by CP102285_1_353.
- H+ + NADPH + 3-oxo-cis-vacc-11-enoyl-[acyl-carrier protein] ⇌ NADP + (R)-3-hydroxy-cis-vacc-11-enoyl-[acyl-carrier protein] in the cytosol. 3-oxoacyl-[acyl-carrier-protein] reductase (n-C18:1) (EC 1.1.1.100), encoded by CP102285_1_1955.
- (R)-3-hydroxy-cis-vacc-11-enoyl-[acyl-carrier protein] → H2O + trans-3-cis-11-vacceoyl-[acyl-carrier protein] in the cytosol. 3-hydroxyacyl-[acyl-carrier-protein] dehydratase (n-C18:1) (EC 4.2.1.59), encoded by CP102285_1_353.
- H+ + NADH + trans-3-cis-11-vacceoyl-[acyl-carrier protein] ⇌ NAD + Octadecenoyl-ACP in the cytosol. enoyl-[acyl-carrier-protein] reductase (NADH) (n-C18:1) (EC 1.3.1.9), encoded by CP102285_1_863.
- H+ + NADPH + trans-3-cis-11-vacceoyl-[acyl-carrier protein] ⇌ NADP + Octadecenoyl-ACP in the cytosol. enoyl-[acyl-carrier-protein] reductase (NADPH) (n-C18:1) (EC 1.3.1.10, 1.3.1.104, 1.3.1.39), encoded by CP102285_1_863.
- H2O + Octadecanoyl-ACP → H+ + ACP + ocdca in the cytosol. fatty-acyl-ACP hydrolase (EC 3.1.2.14), no gene assigned.

Genes: CP102285_1_1555, CP102285_1_1450, CP102285_1_1451, CP102285_1_1356, CP102285_1_3381, CP102285_1_3419, CP102285_1_863, CP102285_1_353, CP102285_1_1955, CP102285_1_2526, CP102285_1_2679, CP102285_1_3289, CP102285_1_1370, CP102285_1_3006

Subsystem: odd iso-branched-chain fatty acid biosynthesis